One subsystem of Parageobacillus_toebii_MAG_02_testmultiplegenomes (TheMEMOLab/SalmonMicrobialGenomeAtlas_SMGA), a genome-scale metabolic model of Parageobacillus toebii: 11 reactions and 11 genes.
The model file names no subsystems; reactions are grouped by the subsystem or pathway that their identifiers have in BiGG, VMH, KEGG or MetaCyc, so a group may be only a fragment of its pathway.

- H2O + N,N'-diacetylchitobiose => 2 N-Acetyl-D-glucosamine in the cytosol. chitobiose N acetylglucosaminohydrolase (EC 3.2.1.52), encoded by Parageobacillus_toebii_MAG_02__testmultiplegenomes.RAST.CDS.1972.
- D-Glucosamine 1-phosphate <=> D-Glucosamine 6-phosphate in the cytosol. D Glucosamine 1 phosphate 1 6 phosphomutase (EC 5.4.2.10), encoded by Parageobacillus_toebii_MAG_02__testmultiplegenomes.RAST.CDS.1327.
- H2O + D-Glucosamine 6-phosphate => Ammonium + D-Fructose 6-phosphate in the cytosol. D glucosamine 6 phosphate aminohydrolase ketol isomerizing (EC 3.5.99.6), encoded by Parageobacillus_toebii_MAG_02__testmultiplegenomes.RAST.CDS.2406.
- H2O + N-Acetyl-D-glucosamine 6-phosphate <=> Acetate + D-Glucosamine 6-phosphate in the cytosol. N Acetyl D glucosamine 6 phosphate amidohydrolase (EC 3.5.1.25), encoded by Parageobacillus_toebii_MAG_02__testmultiplegenomes.RAST.CDS.2407.
- NADP+ + UDP-N-acetylmuramate <=> H+ + NADPH + UDP-N-acetyl-3-O-(1-carboxyvinyl)-D-glucosamine in the cytosol. UDP N acetylmuramate NADP plus oxidoreductase (EC 1.1.1.158, 1.3.1.98), encoded by Parageobacillus_toebii_MAG_02__testmultiplegenomes.RAST.CDS.2915 or Parageobacillus_toebii_MAG_02__testmultiplegenomes.RAST.CDS.2013.
- Acetyl-CoA + D-Glucosamine 1-phosphate => H+ + CoA + N-Acetyl-D-glucosamine 1-phosphate in the cytosol. Acetyl CoA D glucosamine 1 phosphate N acetyltransferase (EC 2.3.1.157), encoded by Parageobacillus_toebii_MAG_02__testmultiplegenomes.RAST.CDS.791 and Parageobacillus_toebii_MAG_02__testmultiplegenomes.RAST.CDS.791.
- UTP + N-Acetyl-D-glucosamine 1-phosphate => Diphosphate + UDP-N-acetyl-D-glucosamine in the cytosol. UTP N acetyl alpha D glucosamine 1 phosphate uridylyltransferase (EC 2.7.7.23), encoded by Parageobacillus_toebii_MAG_02__testmultiplegenomes.RAST.CDS.791 and Parageobacillus_toebii_MAG_02__testmultiplegenomes.RAST.CDS.791.
- H2O + UDP-N-acetyl-D-glucosamine => UDP + N-Acetyl-D-mannosamine in the cytosol. UDP N acetyl D glucosamine 2 epimerase (EC 3.2.1.183, 5.1.3.14), encoded by Parageobacillus_toebii_MAG_02__testmultiplegenomes.RAST.CDS.2897.
- UDP-N-acetyl-D-glucosamine <=> UDP-N-acetyl-D-mannosamine in the cytosol. UDP N acetyl D glucosamine 2 epimerase (EC 5.1.3.14), encoded by Parageobacillus_toebii_MAG_02__testmultiplegenomes.RAST.CDS.2897.
- Phosphoenolpyruvate + UDP-N-acetyl-D-glucosamine => Phosphate + UDP-N-acetyl-3-O-(1-carboxyvinyl)-D-glucosamine in the cytosol. Phosphoenolpyruvate UDP N acetyl D glucosamine 1 carboxyvinyl transferase (EC 2.5.1.7), encoded by Parageobacillus_toebii_MAG_02__testmultiplegenomes.RAST.CDS.620 or Parageobacillus_toebii_MAG_02__testmultiplegenomes.RAST.CDS.3408.
- H2O + N-acetylmuramate 6-phosphate <=> H+ + N-Acetyl-D-glucosamine 6-phosphate + D-Lactate in the cytosol. N acetylmuramate 6 phosphate hydro lyase N acetyl D glucosamine 6 phosphate forming (EC 4.2.1.126), encoded by Parageobacillus_toebii_MAG_02__testmultiplegenomes.RAST.CDS.400.

Subsystem: Amino sugar and nucleotide sugar metabolism